Cardiolipin Biosynthesis CL(10:0/a-15:0/16:0/a-17:0) (SMP0179605)

Organism: Homo sapiens
Category: Metabolite Pathway / Metabolic

Description:
Cardiolipin (CL) is an important component of the inner mitochondrial membrane where it constitutes about 20% of the total lipid composition. It is essential for the optimal function of numerous enzymes that are involved in mitochondrial energy metabolism (Wikipedia). Cardiolipin biosynthesis occurs mainly in the mitochondria, but there also exists an alternative synthesis route for CDP-diacylglycerol that takes place in the endoplasmic reticulum. This second route may supplement this pathway. All membrane-localized enzymes are coloured dark green in the image. First, dihydroxyacetone phosphate (or glycerone phosphate) from glycolysis is used by the cytosolic enzyme glycerol-3-phosphate dehydrogenase [NAD(+)] to synthesize sn-glycerol 3-phosphate. Second, the mitochondrial outer membrane enzyme glycerol-3-phosphate acyltransferase esterifies an acyl-group to the sn-1 position of sn-glycerol 3-phosphate to form 1-acyl-sn-glycerol 3-phosphate (lysophosphatidic acid or LPA). Third, the enzyme 1-acyl-sn-glycerol-3-phosphate acyltransferase converts LPA into phosphatidic acid (PA or 1,2-diacyl-sn-glycerol 3-phosphate) by esterifying an acyl-group to the sn-2 position of the glycerol backbone. PA is then transferred to the inner mitochondrial membrane to continue cardiolipin synthesis. Fourth, magnesium-dependent phosphatidate cytidylyltransferase catalyzes the conversion of PA into CDP-diacylglycerol. Fifth, CDP-diacylglycerol--glycerol-3-phosphate 3-phosphatidyltransferase synthesizes phosphatidylglycerophosphate (PGP). Sixth, phosphatidylglycerophosphatase and protein-tyrosine phosphatase dephosphorylates PGP to form phosphatidylglycerol (PG). Last, cardiolipin synthase catalyzes the synthesis of cardiolipin by transferring a phosphatidyl group from a second CDP-diacylglycerol to PG. It requires a divalent metal cation cofactor.

Proteins:
Glycerol-3-phosphate dehydrogenase [NAD(+)], cytoplasmic (GPD1, P21695); 1-Acyl-sn-glycerol-3-phosphate acyltransferase epsilon (AGPAT5, Q9NUQ2); Phosphatidate cytidylyltransferase 2 (CDS2, O95674); CDP-diacylglycerol--glycerol-3-phosphate 3-phosphatidyltransferase, mitochondrial (PGS1, Q32NB8); Phosphatidylglycerophosphatase and protein-tyrosine phosphatase 1 (PTPMT1, Q8WUK0); Cardiolipin synthase (CRLS1, Q9UJA2); Glycerol-3-phosphate acyltransferase

Genes in the diagram:
GPAM

Metabolites:
Anteisopentadecanoyl-CoA; Coenzyme A; Cytidine monophosphate; Cytidine triphosphate; Decanoyl-CoA; Dihydroxyacetone phosphate; Glycerol 3-phosphate; Hydrogen Ion; LysoPA(10:0/0:0); NAD; NADH; PA(10:0/a-15:0); PG(16:0/16:0); Phosphate; Pyrophosphate; Water

Reactions among these elements:
1. Dihydroxyacetone phosphate + NADH => Glycerol 3-phosphate + NAD; catalysed by Glycerol-3-phosphate dehydrogenase [NAD(+)], cytoplasmic (GPD1)
2. Decanoyl-CoA + Glycerol 3-phosphate => Coenzyme A + LysoPA(10:0/0:0); catalysed by Glycerol-3-phosphate acyltransferase (GPAM), glycerol-3-phosphate acyltransferase
3. LysoPA(10:0/0:0) + Anteisopentadecanoyl-CoA => Coenzyme A + PA(10:0/a-15:0); catalysed by 1-Acyl-sn-glycerol-3-phosphate acyltransferase epsilon

References:
PMID 16678169, PMID 21173190, PMID 22409430, PMID 18238778, PMID 16460752, PMID 24549054, PMID 7772607, PMID 14702039, PMID 17974005